# Sulfur cycle - Dokdonia sp. 4H-3-7-5
KEGG pathway kdi01320
Organism: Dokdonia sp. 4H-3-7-5 (Prokaryotes > Bacteria > Bacteroidota > Dokdonia)
Genes are placed on KEGG's reference pathway by orthology. The organism may not use every step.
Class: Pathway map

Reactions:
  Sulfate => Adenylyl sulfate. ATP + Sulfate <=> Diphosphate + Adenylyl sulfate (R00529, EC 2.7.7.4). Catalysed by sulfate adenylyltransferase subunit 1: Krodi_0743; sulfate adenylyltransferase subunit 2: Krodi_0744.
  3'-Phosphoadenylyl sulfate => Sulfite. Thioredoxin + 3'-Phosphoadenylyl sulfate <=> Thioredoxin disulfide + Sulfite + Adenosine 3',5'-bisphosphate (R02021, EC 1.8.4.8). Catalysed by phosphoadenosine phosphosulfate reductase: Krodi_0745.
  Sulfite => Hydrogen sulfide. Hydrogen sulfide + 3 NADP+ + 3 H2O <=> Sulfite + 3 NADPH + 3 H+ (R00858, EC 1.8.1.2). Catalysed by sulfite reductase (NADPH) flavoprotein alpha-component: Krodi_1900.

Other genes on the map:
  Krodi_1024: DoxX family protein [K16937; EC 1.8.5.2]
